BiGGr 2605619_8: Transport, Outer Membrane Porin (part 1 of 2)
Organism: Escherichia coli O16:H48 (genome 2605619.8)
268 reactions and 9 genes.
The model file names no subsystems; reactions are grouped by the subsystem or pathway that their identifiers have in BiGG, VMH, KEGG or MetaCyc, so a group may be only a fragment of its pathway.

reaction | equation | compartment | EC | gene rule | PMID
meso-2,6-Diaminoheptanedioate transport via diffusion (extracellular to periplasm) | meso-2,6-diaminopimelic acid dizwitterion [extracellular space] ⇌ meso-2,6-diaminopimelic acid dizwitterion [periplasm] | several | - | IJAIGKOA_03445 or IJAIGKOA_02792 or IJAIGKOA_02341 or IJAIGKOA_01493 | -
3-hydroxycinnamic acid transport via diffusion (extracellular to periplasm) | trans-3-coumarate [extracellular space] ⇌ trans-3-coumarate [periplasm] | several | - | IJAIGKOA_03445 or IJAIGKOA_02792 or IJAIGKOA_02341 or IJAIGKOA_01493 | -
3-(3-hydroxyphenyl)propionate transport via diffusion (extracellular to periplasm) | 3-(3-hydroxyphenyl)propanoate [extracellular space] ⇌ 3-(3-hydroxyphenyl)propanoate [periplasm] | several | - | IJAIGKOA_02792 or IJAIGKOA_02341 or IJAIGKOA_01493 or IJAIGKOA_03445 | -
Acetate transport via diffusion (extracellular to periplasm) | acetate [extracellular space] ⇌ acetate [periplasm] | several | - | IJAIGKOA_03445 or IJAIGKOA_02792 or IJAIGKOA_02341 or IJAIGKOA_01493 | -
acetaldehyde transport via diffusion (extracellular to periplasm) | acetaldehyde [extracellular space] ⇌ acetaldehyde [periplasm] | several | - | IJAIGKOA_03445 or IJAIGKOA_02792 or IJAIGKOA_02341 or IJAIGKOA_01493 | -
N-acetyl-D-mannosamine transport via diffusion (extracellular to periplasm) | N-acetyl-D-mannosamine [extracellular space] ⇌ N-acetyl-D-mannosamine [periplasm] | several | - | IJAIGKOA_01493 or IJAIGKOA_03445 or IJAIGKOA_02792 or IJAIGKOA_02341 | -
L-glutamate transport via diffusion (extracellular to periplasm) | L-glutamate(1-) [extracellular space] ⇌ L-glutamate(1-) [periplasm] | several | - | IJAIGKOA_03445 or IJAIGKOA_02792 or IJAIGKOA_02341 or IJAIGKOA_01493 | -
Glycine transport via diffusion (extracellular to periplasm) | glycine [extracellular space] ⇌ glycine [periplasm] | several | - | IJAIGKOA_03445 or IJAIGKOA_02792 or IJAIGKOA_02341 or IJAIGKOA_01493 | -
Glyceraldehyde transport via diffusion (extracellular to periplasm) | D-glyceraldehyde [extracellular space] ⇌ D-glyceraldehyde [periplasm] | several | - | IJAIGKOA_03445 or IJAIGKOA_02792 or IJAIGKOA_02341 or IJAIGKOA_01493 | -
Glycine betaine transport via diffusion (extracellular to periplasm) | glycine betaine [extracellular space] ⇌ glycine betaine [periplasm] | several | - | IJAIGKOA_03445 or IJAIGKOA_02792 or IJAIGKOA_02341 or IJAIGKOA_01493 | -
glycerol transport via diffusion (extracellular to periplasm) | glycerol [extracellular space] ⇌ glycerol [periplasm] | several | - | IJAIGKOA_03445 or IJAIGKOA_02792 or IJAIGKOA_02341 or IJAIGKOA_01493 | -
Glycerol-3-phosphate transport via diffusion (extracellular to periplasm) | sn-glycerol 3-phosphate(2-) [extracellular space] ⇌ sn-glycerol 3-phosphate(2-) [periplasm] | several | - | IJAIGKOA_03445 or IJAIGKOA_02792 or IJAIGKOA_02341 or IJAIGKOA_01493 | -
glycolate transport via diffusion (extracellular to periplasm) | glycolate [extracellular space] ⇌ glycolate [periplasm] | several | - | IJAIGKOA_03445 or IJAIGKOA_02792 or IJAIGKOA_02341 or IJAIGKOA_01493 | -
GTP transport via diffusion (extracellular to periplasm) | GTP(4-) [extracellular space] ⇌ GTP(4-) [periplasm] | several | - | IJAIGKOA_02341 or IJAIGKOA_01493 or IJAIGKOA_03445 or IJAIGKOA_02792 | -
proton transport via diffusion (extracellular to periplasm) | hydron [extracellular space] ⇌ hydron [periplasm] | several | - | IJAIGKOA_03445 or IJAIGKOA_02792 or IJAIGKOA_02341 or IJAIGKOA_01493 | -
hydrogen transport via diffusion (extracellular to periplasm) | dihydrogen [extracellular space] ⇌ dihydrogen [periplasm] | several | - | IJAIGKOA_03445 or IJAIGKOA_02792 or IJAIGKOA_02341 or IJAIGKOA_01493 | -
H2O transport via diffusion (extracellular to periplasm) | H2O [extracellular space] ⇌ H2O [periplasm] | several | - | IJAIGKOA_04300 or IJAIGKOA_02398 or IJAIGKOA_02764 or IJAIGKOA_01493 or IJAIGKOA_03445 or IJAIGKOA_02341 or IJAIGKOA_02792 | -
1,5-Diaminopentane transport via diffusion (extracellular to periplasm) | cadaverine(2+) [extracellular space] ⇌ cadaverine(2+) [periplasm] | several | - | IJAIGKOA_03445 or IJAIGKOA_02792 or IJAIGKOA_02341 or IJAIGKOA_01493 | -
(S)-Propane-1,2-diol transport via diffusion (extracellular to periplasm) | (S)-propane-1,2-diol [extracellular space] ⇌ (S)-propane-1,2-diol [periplasm] | several | - | IJAIGKOA_03445 or IJAIGKOA_02792 or IJAIGKOA_02341 or IJAIGKOA_01493 | -
2-dehydro-3-deoxy-D-gluconate transport via diffusion (extracellular to periplasm) | 2-dehydro-3-deoxy-D-gluconate [extracellular space] ⇌ 2-dehydro-3-deoxy-D-gluconate [periplasm] | several | - | IJAIGKOA_03445 or IJAIGKOA_02792 or IJAIGKOA_02341 or IJAIGKOA_01493 | -
D-galacturonate transport via diffusion (extracellular to periplasm) | aldehydo-D-galacturonate [extracellular space] ⇌ aldehydo-D-galacturonate [periplasm] | several | - | IJAIGKOA_03445 or IJAIGKOA_02792 or IJAIGKOA_02341 or IJAIGKOA_01493 | -
D-galactose transport via diffusion (extracellular to periplasm) | alpha-D-galactose [extracellular space] ⇌ alpha-D-galactose [periplasm] | several | - | IJAIGKOA_03445 or IJAIGKOA_02792 or IJAIGKOA_02341 or IJAIGKOA_01493 | -
D-galactarte transport via diffusion (extracellular to periplasm) | galactarate(2-) [extracellular space] ⇌ galactarate(2-) [periplasm] | several | - | IJAIGKOA_03445 or IJAIGKOA_02792 or IJAIGKOA_02341 or IJAIGKOA_01493 | -
D-galactonate transport via diffusion (extracellular to periplasm) | D-galactonate [extracellular space] ⇌ D-galactonate [periplasm] | several | - | IJAIGKOA_03445 or IJAIGKOA_02792 or IJAIGKOA_02341 or IJAIGKOA_01493 | -
Galactitol transport via diffusion (extracellular to periplasm) | galactitol [extracellular space] ⇌ galactitol [periplasm] | several | - | IJAIGKOA_03445 or IJAIGKOA_02792 or IJAIGKOA_02341 or IJAIGKOA_01493 | -
D-glucosamine transport via diffusion (extracellular to periplasm) | 2-ammonio-2-deoxy-D-glucopyranose [extracellular space] ⇌ 2-ammonio-2-deoxy-D-glucopyranose [periplasm] | several | - | IJAIGKOA_03445 or IJAIGKOA_02792 or IJAIGKOA_02341 or IJAIGKOA_01493 | -
gamma-butyrobetaine transport via diffusion (extracellular to periplasm) | 4-(trimethylammonio)butanoate [extracellular space] ⇌ 4-(trimethylammonio)butanoate [periplasm] | several | - | IJAIGKOA_03445 or IJAIGKOA_02792 or IJAIGKOA_02341 or IJAIGKOA_01493 | -
Indole transport via diffusion (extracellular to periplasm) | 3H-indole [extracellular space] ⇌ 3H-indole [periplasm] | several | - | IJAIGKOA_03445 or IJAIGKOA_02792 or IJAIGKOA_02341 or IJAIGKOA_01493 | -
L-lactate transport via diffusion (extracellular to periplasm) | (S)-lactate [extracellular space] ⇌ (S)-lactate [periplasm] | several | - | IJAIGKOA_02792 or IJAIGKOA_02341 or IJAIGKOA_01493 or IJAIGKOA_03445 | -
L-histidine transport via diffusion (extracellular to periplasm) | L-histidine zwitterion [extracellular space] ⇌ L-histidine zwitterion [periplasm] | several | - | IJAIGKOA_03445 or IJAIGKOA_02792 or IJAIGKOA_02341 or IJAIGKOA_01493 | -
Hexanoate transport via diffusion (extracellular to periplasm) | hexanoate [extracellular space] ⇌ hexanoate [periplasm] | several | - | IJAIGKOA_03445 or IJAIGKOA_02792 or IJAIGKOA_02341 or IJAIGKOA_01493 | -
Hypoxanthine transport via diffusion (extracellular to periplasm) | hypoxanthine [extracellular space] ⇌ hypoxanthine [periplasm] | several | - | IJAIGKOA_01493 or IJAIGKOA_03445 or IJAIGKOA_02792 or IJAIGKOA_02341 | -
L-idonate transport via diffusion (extracellular to periplasm) | L-idonate [extracellular space] ⇌ L-idonate [periplasm] | several | - | IJAIGKOA_03445 or IJAIGKOA_02792 or IJAIGKOA_02341 or IJAIGKOA_01493 | -
L-isoleucine transport via diffusion (extracellular to periplasm) | L-isoleucine zwitterion [extracellular space] ⇌ L-isoleucine zwitterion [periplasm] | several | - | IJAIGKOA_03445 or IJAIGKOA_02792 or IJAIGKOA_02341 or IJAIGKOA_01493 | -
inositol transport via diffusion (extracellular to periplasm) | myo-inositol [extracellular space] ⇌ myo-inositol [periplasm] | several | - | IJAIGKOA_03445 or IJAIGKOA_02792 or IJAIGKOA_02341 or IJAIGKOA_01493 | -
potassium transport via diffusion (extracellular to periplasm) | potassium(1+) [extracellular space] ⇌ potassium(1+) [periplasm] | several | - | IJAIGKOA_03445 or IJAIGKOA_02792 or IJAIGKOA_02341 or IJAIGKOA_01493 | -
D-glucarate transport via diffusion (extracellular to periplasm) | D-glucarate(2-) [extracellular space] ⇌ D-glucarate(2-) [periplasm] | several | - | IJAIGKOA_03445 or IJAIGKOA_02792 or IJAIGKOA_02341 or IJAIGKOA_01493 | -
D-gluconate transport via diffusion (extracellular to periplasm) | D-gluconate [extracellular space] ⇌ D-gluconate [periplasm] | several | - | IJAIGKOA_03445 or IJAIGKOA_02792 or IJAIGKOA_02341 or IJAIGKOA_01493 | -
D-glucuronat transport via diffusion (extracellular to periplasm) | D-glucopyranuronate [extracellular space] ⇌ D-glucopyranuronate [periplasm] | several | - | IJAIGKOA_03445 or IJAIGKOA_02792 or IJAIGKOA_02341 or IJAIGKOA_01493 | -
L-glutamine transport via diffusion (extracellular to periplasm) | L-glutamine [extracellular space] ⇌ L-glutamine [periplasm] | several | - | IJAIGKOA_02792 or IJAIGKOA_02341 or IJAIGKOA_01493 or IJAIGKOA_03445 | -
oxygen transport via diffusion (extracellular to periplasm) | dioxygen [extracellular space] ⇌ dioxygen [periplasm] | several | - | IJAIGKOA_03445 or IJAIGKOA_02792 or IJAIGKOA_02341 or IJAIGKOA_01493 | -
Octanoate transport via diffusion (extracellular to periplasm) | octanoate [extracellular space] ⇌ octanoate [periplasm] | several | - | IJAIGKOA_03445 or IJAIGKOA_02792 or IJAIGKOA_02341 or IJAIGKOA_01493 | -
D-lactate transport via diffusion (extracellular to periplasm) | (R)-lactate [extracellular space] ⇌ (R)-lactate [periplasm] | several | - | IJAIGKOA_03445 or IJAIGKOA_02792 or IJAIGKOA_02341 or IJAIGKOA_01493 | -
ornithine transport via diffusion (extracellular to periplasm) | L-ornithinium(1+) [extracellular space] ⇌ L-ornithinium(1+) [periplasm] | several | - | IJAIGKOA_03445 or IJAIGKOA_02792 or IJAIGKOA_02341 or IJAIGKOA_01493 | -
fructoselysine transporter via diffusion (extracellular) | fructosyllysine(1+) [extracellular space] ⇌ fructosyllysine(1+) [periplasm] | several | - | IJAIGKOA_03445 or IJAIGKOA_02792 or IJAIGKOA_02341 or IJAIGKOA_01493 | -
glucose transport via diffusion (extracellular to periplasm) | D-glucopyranose [extracellular space] → D-glucopyranose [periplasm] | several | - | IJAIGKOA_04135 | -
L-aspartate transport via diffusion (extracellular to periplasm) | L-aspartate(1-) [extracellular space] ⇌ L-aspartate(1-) [periplasm] | several | - | IJAIGKOA_03445 or IJAIGKOA_02792 or IJAIGKOA_02341 or IJAIGKOA_01493 | -
L-phenylalanine transport via diffusion (extracellular to periplasm) | L-phenylalanine zwitterion [extracellular space] ⇌ L-phenylalanine zwitterion [periplasm] | several | - | IJAIGKOA_03445 or IJAIGKOA_02792 or IJAIGKOA_02341 or IJAIGKOA_01493 | -
phosphate transport via diffusion (extracellular to periplasm) | phosphate [extracellular space] ⇌ phosphate [periplasm] | several | - | IJAIGKOA_03445 or IJAIGKOA_02792 or IJAIGKOA_02341 or IJAIGKOA_01493 | -
L-rhamnose transport via diffusion (extracellular to periplasm) | L-rhamnopyranose [extracellular space] ⇌ L-rhamnopyranose [periplasm] | several | - | IJAIGKOA_03445 or IJAIGKOA_01493 or IJAIGKOA_02792 or IJAIGKOA_02341 | -
Lactose transport via diffusion (extracellular to periplasm) | lactose [extracellular space] ⇌ lactose [periplasm] | several | - | IJAIGKOA_03445 or IJAIGKOA_02792 or IJAIGKOA_02341 or IJAIGKOA_01493 | -
L-leucine transport via diffusion (extracellular to periplasm) | L-leucine zwitterion [extracellular space] ⇌ L-leucine zwitterion [periplasm] | several | - | IJAIGKOA_03445 or IJAIGKOA_02792 or IJAIGKOA_02341 or IJAIGKOA_01493 | -
L-lysine transport via diffusion (extracellular to periplasm) | L-lysinium(1+) [extracellular space] ⇌ L-lysinium(1+) [periplasm] | several | - | IJAIGKOA_03445 or IJAIGKOA_02792 or IJAIGKOA_02341 or IJAIGKOA_01493 | -
L-Lyxose transport via diffusion (extracellular to periplasm) | L-lyxopyranose [extracellular space] ⇌ L-lyxopyranose [periplasm] | several | - | IJAIGKOA_03445 or IJAIGKOA_02792 or IJAIGKOA_02341 or IJAIGKOA_01493 | -
D-mannose transport via diffusion (extracellular to periplasm) | D-mannopyranose [extracellular space] ⇌ D-mannopyranose [periplasm] | several | - | IJAIGKOA_03445 or IJAIGKOA_02792 or IJAIGKOA_02341 or IJAIGKOA_01493 | -
Mannose 6-phosphate transport via diffusion (extracellular to periplasm) | alpha-D-mannose 6-phosphate(2-) [extracellular space] ⇌ alpha-D-mannose 6-phosphate(2-) [periplasm] | several | - | IJAIGKOA_01493 or IJAIGKOA_03445 or IJAIGKOA_02792 or IJAIGKOA_02341 | -
melibiose transport via diffusion (extracellular to periplasm) | melibiose [extracellular space] ⇌ melibiose [periplasm] | several | - | IJAIGKOA_03445 or IJAIGKOA_02792 or IJAIGKOA_02341 or IJAIGKOA_01493 | -
Dimethyl sulfoxide transport via diffusion (extracellular to periplasm) | dimethyl sulfoxide [extracellular space] ⇌ dimethyl sulfoxide [periplasm] | several | - | IJAIGKOA_03445 or IJAIGKOA_02792 or IJAIGKOA_02341 or IJAIGKOA_01493 | -
D-fructose transport via diffusion (extracellular to periplasm) | beta-D-fructofuranose [extracellular space] ⇌ beta-D-fructofuranose [periplasm] | several | - | IJAIGKOA_03445 or IJAIGKOA_02792 or IJAIGKOA_02341 or IJAIGKOA_01493 | -
L-fucose transport via diffusion (extracellular to periplasm) | alpha-L-fucose [extracellular space] ⇌ alpha-L-fucose [periplasm] | several | - | IJAIGKOA_03445 or IJAIGKOA_02792 or IJAIGKOA_02341 or IJAIGKOA_01493 | -
Fumarate transport via diffusion (extracellular to periplasm) | fumarate(2-) [extracellular space] ⇌ fumarate(2-) [periplasm] | several | - | IJAIGKOA_03445 or IJAIGKOA_02792 or IJAIGKOA_02341 or IJAIGKOA_01493 | -
iron (II) transport via diffusion (extracellular to periplasm) | iron(2+) [extracellular space] ⇌ iron(2+) [periplasm] | several | - | IJAIGKOA_02341 or IJAIGKOA_01493 or IJAIGKOA_03445 or IJAIGKOA_02792 | -
NMN transport via diffusion (extracellular to periplasm) | NMN(-) [extracellular space] ⇌ NMN(-) [periplasm] | several | - | IJAIGKOA_03445 or IJAIGKOA_02792 or IJAIGKOA_02341 or IJAIGKOA_01493 | -
nitrite transport via diffusion (extracellular to periplasm) | nitrite [extracellular space] ⇌ nitrite [periplasm] | several | - | IJAIGKOA_03445 or IJAIGKOA_02792 or IJAIGKOA_02341 or IJAIGKOA_01493 | -
23cAMP transport via diffusion (extracellular to periplasm) | 2',3'-cyclic AMP(1-) [extracellular space] ⇌ 2',3'-cyclic AMP(1-) [periplasm] | several | - | IJAIGKOA_03445 or IJAIGKOA_02792 or IJAIGKOA_02341 or IJAIGKOA_01493 | -
23cCMP transport via diffusion (extracellular to periplasm) | 2',3'-cyclic CMP(1-) [extracellular space] ⇌ 2',3'-cyclic CMP(1-) [periplasm] | several | - | IJAIGKOA_03445 or IJAIGKOA_02792 or IJAIGKOA_02341 or IJAIGKOA_01493 | -
23cUMP transport via diffusion (extracellular to periplasm) | 2',3'-cyclic UMP(1-) [extracellular space] ⇌ 2',3'-cyclic UMP(1-) [periplasm] | several | - | IJAIGKOA_03445 or IJAIGKOA_02792 or IJAIGKOA_02341 or IJAIGKOA_01493 | -
23cGMP transport via diffusion (extracellular to periplasm) | 2',3'-cyclic GMP(1-) [extracellular space] ⇌ 2',3'-cyclic GMP(1-) [periplasm] | several | - | IJAIGKOA_03445 or IJAIGKOA_02792 or IJAIGKOA_02341 or IJAIGKOA_01493 | -
3AMP transport via diffusion (extracellular to periplasm) | 3'-AMP(2-) [extracellular space] ⇌ 3'-AMP(2-) [periplasm] | several | - | IJAIGKOA_03445 or IJAIGKOA_02792 or IJAIGKOA_02341 or IJAIGKOA_01493 | -
3CMP transport via diffusion (extracellular to periplasm) | 3'-CMP(2-) [extracellular space] ⇌ 3'-CMP(2-) [periplasm] | several | - | IJAIGKOA_03445 or IJAIGKOA_02792 or IJAIGKOA_02341 or IJAIGKOA_01493 | -
GDP transport via diffusion (extracellular to periplasm) | GDP(3-) [extracellular space] ⇌ GDP(3-) [periplasm] | several | - | IJAIGKOA_02792 or IJAIGKOA_02341 or IJAIGKOA_01493 or IJAIGKOA_03445 | -
Trimethylamine transport via diffusion (extracellular to periplasm) | trimethylammonium [extracellular space] ⇌ trimethylammonium [periplasm] | several | - | IJAIGKOA_03445 or IJAIGKOA_02792 or IJAIGKOA_02341 or IJAIGKOA_01493 | -
Trimethylamine N-oxide transport via diffusion (extracellular to periplasm) | trimethylamine N-oxide [extracellular space] ⇌ trimethylamine N-oxide [periplasm] | several | - | IJAIGKOA_03445 or IJAIGKOA_02792 or IJAIGKOA_02341 or IJAIGKOA_01493 | -
trehalose transport via diffusion (extracellular to periplasm) | alpha,alpha-trehalose [extracellular space] ⇌ alpha,alpha-trehalose [periplasm] | several | - | IJAIGKOA_03445 or IJAIGKOA_02792 or IJAIGKOA_02341 or IJAIGKOA_01493 | -
L-tryptophan transport via diffusion (extracellular to periplasm) | L-tryptophan zwitterion [extracellular space] ⇌ L-tryptophan zwitterion [periplasm] | several | - | IJAIGKOA_03445 or IJAIGKOA_02792 or IJAIGKOA_02341 or IJAIGKOA_01493 | -
Pantothenate transport via diffusion (extracellular to periplasm) | (R)-pantothenate [extracellular space] ⇌ (R)-pantothenate [periplasm] | several | - | IJAIGKOA_03445 or IJAIGKOA_02792 or IJAIGKOA_02341 or IJAIGKOA_01493 | -
L-tyrosine transport via diffusion (extracellular to periplasm) | L-tyrosine [extracellular space] ⇌ L-tyrosine [periplasm] | several | - | IJAIGKOA_03445 or IJAIGKOA_02792 or IJAIGKOA_02341 or IJAIGKOA_01493 | -
uracil transport via diffusion (extracellular to periplasm) | uracil [extracellular space] ⇌ uracil [periplasm] | several | - | IJAIGKOA_03445 or IJAIGKOA_02792 or IJAIGKOA_02341 or IJAIGKOA_01493 | -
Urea transport via diffusion (extracellular to periplasm) | carbamimidic acid [extracellular space] ⇌ carbamimidic acid [periplasm] | several | - | IJAIGKOA_03445 or IJAIGKOA_02792 or IJAIGKOA_02341 or IJAIGKOA_01493 | -
ethanesulfonate transport via diffusion (extracellular to periplasm) | ethanesulfonate [extracellular space] ⇌ ethanesulfonate [periplasm] | several | - | IJAIGKOA_03445 or IJAIGKOA_02792 or IJAIGKOA_02341 or IJAIGKOA_01493 | -
butanesulfonate transport via diffusion (extracellular to periplasm) | butane-1-sulfonate [extracellular space] ⇌ butane-1-sulfonate [periplasm] | several | - | IJAIGKOA_03445 or IJAIGKOA_02792 or IJAIGKOA_02341 or IJAIGKOA_01493 | -
lipoate transport via diffusion (extracellular to periplasm) | (R)-lipoic acid [extracellular space] ⇌ (R)-lipoic acid [periplasm] | several | - | IJAIGKOA_02341 or IJAIGKOA_01493 or IJAIGKOA_02792 or IJAIGKOA_03445 | -
L-valine transport via diffusion (extracellular to periplasm) | L-valine zwitterion [extracellular space] ⇌ L-valine zwitterion [periplasm] | several | - | IJAIGKOA_03445 or IJAIGKOA_02792 or IJAIGKOA_02341 or IJAIGKOA_01493 | -
xanthine transport via diffusion (extracellular to periplasm) | 7H-xanthine [extracellular space] ⇌ 7H-xanthine [periplasm] | several | - | IJAIGKOA_03445 or IJAIGKOA_02792 or IJAIGKOA_02341 or IJAIGKOA_01493 | -
D-xylose transport via diffusion (extracellular to periplasm) | D-xylopyranose [extracellular space] ⇌ D-xylopyranose [periplasm] | several | - | IJAIGKOA_03445 or IJAIGKOA_02792 or IJAIGKOA_02341 or IJAIGKOA_01493 | -
3-phenylpropionate transport via diffusion (extracellular to periplasm) | 3-phenylpropionate [extracellular space] ⇌ 3-phenylpropionate [periplasm] | several | - | IJAIGKOA_03445 or IJAIGKOA_02792 or IJAIGKOA_02341 or IJAIGKOA_01493 | -
4-aminobutyrate transport via diffusion (extracellular to periplasm) | gamma-aminobutyric acid [extracellular space] ⇌ gamma-aminobutyric acid [periplasm] | several | - | IJAIGKOA_03445 or IJAIGKOA_02792 or IJAIGKOA_02341 or IJAIGKOA_01493 | -
Phosphonate transport via diffusion (extracellular to periplasm) | hydrogenphosphite [extracellular space] ⇌ hydrogenphosphite [periplasm] | several | - | IJAIGKOA_03445 or IJAIGKOA_02792 or IJAIGKOA_02341 or IJAIGKOA_01493 | -
beta D-galactose transport via diffusion (extracellular to periplasm) | beta-D-galactose [extracellular space] ⇌ beta-D-galactose [periplasm] | several | - | IJAIGKOA_01493 or IJAIGKOA_03445 or IJAIGKOA_02792 or IJAIGKOA_02341 | -
putrescine transport via diffusion (extracellular to periplasm) | 1,4-butanediammonium [extracellular space] ⇌ 1,4-butanediammonium [periplasm] | several | - | IJAIGKOA_03445 or IJAIGKOA_02792 or IJAIGKOA_02341 or IJAIGKOA_01493 | -
pyruvate transport via diffusion (extracellular to periplasm) | pyruvate [extracellular space] ⇌ pyruvate [periplasm] | several | - | IJAIGKOA_03445 or IJAIGKOA_02792 or IJAIGKOA_02341 or IJAIGKOA_01493 | -
sulfoaceate transport via diffusion (extracellular to periplasm) | sulfonatoacetate [extracellular space] ⇌ sulfonatoacetate [periplasm] | several | - | IJAIGKOA_02341 or IJAIGKOA_01493 or IJAIGKOA_03445 or IJAIGKOA_02792 | -
D-serine transport via diffusion (extracellular to periplasm) | D-serine [extracellular space] ⇌ D-serine [periplasm] | several | - | IJAIGKOA_03445 or IJAIGKOA_02792 or IJAIGKOA_02341 or IJAIGKOA_01493 | -
L-serine transport via diffusion (extracellular to periplasm) | L-serine [extracellular space] ⇌ L-serine [periplasm] | several | - | IJAIGKOA_03445 or IJAIGKOA_02792 or IJAIGKOA_02341 or IJAIGKOA_01493 | -
nitric oxide transport via diffusion (extracellular to periplasm) | nitric oxide [extracellular space] ⇌ nitric oxide [periplasm] | several | - | IJAIGKOA_03445 or IJAIGKOA_02792 or IJAIGKOA_02341 or IJAIGKOA_01493 | -
nitrious oxide transport via diffusion (extracellular to periplasm) | dinitrogen oxide [extracellular space] ⇌ dinitrogen oxide [periplasm] | several | - | IJAIGKOA_03445 or IJAIGKOA_02792 or IJAIGKOA_02341 or IJAIGKOA_01493 | -
phenethylamine transport via diffusion (extracellular to periplasm) | 2-phenylethanaminium [extracellular space] ⇌ 2-phenylethanaminium [periplasm] | several | - | IJAIGKOA_03445 or IJAIGKOA_02792 or IJAIGKOA_02341 or IJAIGKOA_01493 | -
phenethylacetaldehyde transport via diffusion (extracellular to periplasm) | phenylacetaldehyde [extracellular space] ⇌ phenylacetaldehyde [periplasm] | several | - | IJAIGKOA_03445 or IJAIGKOA_02792 or IJAIGKOA_02341 or IJAIGKOA_01493 | -
N-acetyl-D-galactosamine 1-phosphate transport via diffusion (extracellular to periplasm) | N-acetyl-alpha-D-galactosamine 1-phosphate(2-) [extracellular space] ⇌ N-acetyl-alpha-D-galactosamine 1-phosphate(2-) [periplasm] | several | - | IJAIGKOA_03445 or IJAIGKOA_02792 or IJAIGKOA_02341 or IJAIGKOA_01493 | -
N-acetyl-D-galactosamine transport via diffusion (extracellular to periplasm) | N-acetyl-alpha-D-galactosamine [extracellular space] ⇌ N-acetyl-alpha-D-galactosamine [periplasm] | several | - | IJAIGKOA_03445 or IJAIGKOA_02792 or IJAIGKOA_02341 or IJAIGKOA_01493 | -
D-glucuronate 1-phosphate transport via diffusion (extracellular to periplasm) | 1-phosphonato-alpha-D-glucuronate(3-) [extracellular space] ⇌ 1-phosphonato-alpha-D-glucuronate(3-) [periplasm] | several | - | IJAIGKOA_03445 or IJAIGKOA_02792 or IJAIGKOA_02341 or IJAIGKOA_01493 | -
UDP-D-glucuronate transport via diffusion (extracellular to periplasm) | UDP-alpha-D-glucuronate(3-) [extracellular space] ⇌ UDP-alpha-D-glucuronate(3-) [periplasm] | several | - | IJAIGKOA_03445 or IJAIGKOA_02792 or IJAIGKOA_02341 or IJAIGKOA_01493 | -
isethionate transport via diffusion (extracellular to periplasm) | isethionate [extracellular space] ⇌ isethionate [periplasm] | several | - | IJAIGKOA_03445 or IJAIGKOA_02792 or IJAIGKOA_02341 or IJAIGKOA_01493 | -
UDPglucose transport via diffusion (extracellular to periplasm) | UDP-alpha-D-glucose(2-) [extracellular space] ⇌ UDP-alpha-D-glucose(2-) [periplasm] | several | - | IJAIGKOA_03445 or IJAIGKOA_02792 or IJAIGKOA_02341 or IJAIGKOA_01493 | -
UDPgalactose transport via diffusion (extracellular to periplasm) | UDP-alpha-D-galactose(2-) [extracellular space] ⇌ UDP-alpha-D-galactose(2-) [periplasm] | several | - | IJAIGKOA_02792 or IJAIGKOA_02341 or IJAIGKOA_01493 or IJAIGKOA_03445 | -
N-acetyl-D-glucosamine 1-phosphate transport via diffusion (extracellular to periplasm) | N-acetyl-alpha-D-glucosamine 1-phosphate(2-) [extracellular space] ⇌ N-acetyl-alpha-D-glucosamine 1-phosphate(2-) [periplasm] | several | - | IJAIGKOA_03445 or IJAIGKOA_02792 or IJAIGKOA_02341 or IJAIGKOA_01493 | -
UDP-N-acetyl-D-glucosamine transport via diffusion (extracellular to periplasm) | UDP-N-acetyl-alpha-D-glucosamine(2-) [extracellular space] ⇌ UDP-N-acetyl-alpha-D-glucosamine(2-) [periplasm] | several | - | IJAIGKOA_03445 or IJAIGKOA_02792 or IJAIGKOA_02341 or IJAIGKOA_01493 | -
UDP-N-acetyl-D-galactosamine transport via diffusion (extracellular to periplasm) | UDP-N-acetyl-alpha-D-galactosamine(2-) [extracellular space] ⇌ UDP-N-acetyl-alpha-D-galactosamine(2-) [periplasm] | several | - | IJAIGKOA_03445 or IJAIGKOA_02792 or IJAIGKOA_02341 or IJAIGKOA_01493 | -
Cyanide transport via diffusion (extracellular to periplasm) | hydrogen cyanide [extracellular space] ⇌ hydrogen cyanide [periplasm] | several | - | IJAIGKOA_03445 or IJAIGKOA_02792 or IJAIGKOA_02341 or IJAIGKOA_01493 | -
sulfite transport via diffusion (extracellular to periplasm) | sulfite [extracellular space] ⇌ sulfite [periplasm] | several | - | IJAIGKOA_03445 or IJAIGKOA_02792 or IJAIGKOA_02341 or IJAIGKOA_01493 | -
Thiocyanate transport via diffusion (extracellular to periplasm) | thiocyanate [extracellular space] ⇌ thiocyanate [periplasm] | several | - | IJAIGKOA_03445 or IJAIGKOA_02792 or IJAIGKOA_02341 or IJAIGKOA_01493 | -
L-methionine S-oxide diffusion (extracellular) | L-methionine (S)-S-oxide [extracellular space] ⇌ L-methionine (S)-S-oxide [periplasm] | several | - | IJAIGKOA_03445 or IJAIGKOA_02792 or IJAIGKOA_02341 or IJAIGKOA_01493 | -
L-methionine R-oxide diffusion (extracellular) | L-methionine (R)-S-oxide [extracellular space] ⇌ L-methionine (R)-S-oxide [periplasm] | several | - | IJAIGKOA_03445 or IJAIGKOA_02792 or IJAIGKOA_02341 or IJAIGKOA_01493 | -
3UMP transport via diffusion (extracellular to periplasm) | 3'-UMP(2-) [extracellular space] ⇌ 3'-UMP(2-) [periplasm] | several | - | IJAIGKOA_03445 or IJAIGKOA_02792 or IJAIGKOA_02341 or IJAIGKOA_01493 | -
methanesulfonate transport via diffusion (extracellular to periplasm) | methanesulfonate [extracellular space] ⇌ methanesulfonate [periplasm] | several | - | IJAIGKOA_03445 or IJAIGKOA_02792 or IJAIGKOA_02341 or IJAIGKOA_01493 | -
3GMP transport via diffusion (extracellular to periplasm) | guanosine 3'-monophosphate(2-) [extracellular space] ⇌ guanosine 3'-monophosphate(2-) [periplasm] | several | - | IJAIGKOA_03445 or IJAIGKOA_02792 or IJAIGKOA_02341 or IJAIGKOA_01493 | -
sulfate transport via diffusion (extracellular to periplasm) | sulfate [extracellular space] ⇌ sulfate [periplasm] | several | - | IJAIGKOA_03445 or IJAIGKOA_02792 or IJAIGKOA_02341 or IJAIGKOA_01493 | -
dopamine transport via diffusion (extracellular to periplasm) | dopaminium(1+) [extracellular space] ⇌ dopaminium(1+) [periplasm] | several | - | IJAIGKOA_03445 or IJAIGKOA_02792 or IJAIGKOA_02341 or IJAIGKOA_01493 | -
4-hydroxyphenylacetaldehyde transport via diffusion (extracellular to periplasm) | (4-hydroxyphenyl)acetaldehyde [extracellular space] ⇌ (4-hydroxyphenyl)acetaldehyde [periplasm] | several | - | IJAIGKOA_03445 or IJAIGKOA_02792 or IJAIGKOA_02341 or IJAIGKOA_01493 | -
spermidine transport via diffusion (extracellular to periplasm) | spermidine(3+) [extracellular space] ⇌ spermidine(3+) [periplasm] | several | - | IJAIGKOA_01493 or IJAIGKOA_03445 or IJAIGKOA_02792 or IJAIGKOA_02341 | -
ethanolamine transport via diffusion (extracellular) | ethanolaminium(1+) [extracellular space] ⇌ ethanolaminium(1+) [periplasm] | several | - | IJAIGKOA_03445 or IJAIGKOA_02792 or IJAIGKOA_02341 or IJAIGKOA_01493 | -
glycerophosphserine transport via diffusion (extracellular to periplasm) | sn-glycero-3-phosphoserine(1-) [extracellular space] ⇌ sn-glycero-3-phosphoserine(1-) [periplasm] | several | - | IJAIGKOA_03445 or IJAIGKOA_02792 or IJAIGKOA_02341 or IJAIGKOA_01493 | -
succinate transport via diffusion (extracellular to periplasm) | succinate(2-) [extracellular space] ⇌ succinate(2-) [periplasm] | several | - | IJAIGKOA_03445 or IJAIGKOA_02792 or IJAIGKOA_02341 or IJAIGKOA_01493 | -
sucrose transport transport via diffusion (extracellular to periplasm) | sucrose [extracellular space] ⇌ sucrose [periplasm] | several | - | IJAIGKOA_03445 or IJAIGKOA_02792 or IJAIGKOA_02341 or IJAIGKOA_01493 | -
Glycerol-2-phosphate transport via diffusion (extracellular to periplasm) | glycerol 2-phosphate(2-) [extracellular space] ⇌ glycerol 2-phosphate(2-) [periplasm] | several | - | IJAIGKOA_03445 or IJAIGKOA_02792 or IJAIGKOA_02341 or IJAIGKOA_01493 | -
phospho-L-serine transport via diffusion (extracellular to periplasm) | O-phosphonato-L-serine(2-) [extracellular space] ⇌ O-phosphonato-L-serine(2-) [periplasm] | several | - | IJAIGKOA_03445 or IJAIGKOA_02792 or IJAIGKOA_02341 or IJAIGKOA_01493 | -
Tartrate transport via diffusion (extracellular to periplasm) | L-tartrate(2-) [extracellular space] ⇌ L-tartrate(2-) [periplasm] | several | - | IJAIGKOA_03445 or IJAIGKOA_02792 or IJAIGKOA_02341 or IJAIGKOA_01493 | -
Ribose 5-phosphate transport via diffusion (extracellular to periplasm) | D-ribofuranose 5-phosphate(2-) [extracellular space] ⇌ D-ribofuranose 5-phosphate(2-) [periplasm] | several | - | IJAIGKOA_03445 or IJAIGKOA_02792 or IJAIGKOA_02341 or IJAIGKOA_01493 | -
phospho-L-threonine transport via diffusion (extracellular to periplasm) | O-phosphonato-L-threonine(2-) [extracellular space] ⇌ O-phosphonato-L-threonine(2-) [periplasm] | several | - | IJAIGKOA_03445 or IJAIGKOA_02792 or IJAIGKOA_02341 or IJAIGKOA_01493 | -
phopho-L-tyrosine transport via diffusion (extracellular to periplasm) | O(4)-phosphonatotyrosine(2-) [extracellular space] ⇌ O(4)-phosphonatotyrosine(2-) [periplasm] | several | - | IJAIGKOA_03445 or IJAIGKOA_02792 or IJAIGKOA_02341 or IJAIGKOA_01493 | -
taurine transport via diffusion (extracellular to periplasm) | taurine [extracellular space] ⇌ taurine [periplasm] | several | - | IJAIGKOA_03445 or IJAIGKOA_02792 or IJAIGKOA_02341 or IJAIGKOA_01493 | -
L-threonine transport via diffusion (extracellular to periplasm) | L-threonine zwitterion [extracellular space] ⇌ L-threonine zwitterion [periplasm] | several | - | IJAIGKOA_03445 or IJAIGKOA_02792 or IJAIGKOA_02341 or IJAIGKOA_01493 | -
thymidine transport via diffusion (extracellular to periplasm) | thymidine [extracellular space] ⇌ thymidine [periplasm] | several | - | IJAIGKOA_03445 or IJAIGKOA_02792 or IJAIGKOA_02341 or IJAIGKOA_01493 | -
citrate transport via diffusion (extracellular to periplasm) | citrate(3-) [extracellular space] ⇌ citrate(3-) [periplasm] | several | - | IJAIGKOA_03445 or IJAIGKOA_02792 or IJAIGKOA_02341 or IJAIGKOA_01493 | -